Cysteine and methionine metabolism in Legionella longbeachae NSW150
Subsystem of KBase model GCF_000091785.1, a genome-scale metabolic model of Legionella longbeachae NSW150. It holds 9 reactions and 8 genes.
The model file names no subsystems; reactions are grouped by the subsystem or pathway that their identifiers have in BiGG, VMH, KEGG or MetaCyc, so a group may be only a fragment of its pathway.

1. Acetyl-CoA:L-homoserine O-acetyltransferase (rxn01303_c0), EC 2.3.1.31
   Acetyl-CoA + L-Homoserine -> CoA + O-Acetyl-L-homoserine  (cytosol)
   Genes: LLO_RS16075

2. O-Acetyl-L-homoserine succinate-lyase (adding cysteine) (rxn02302_c0), EC 2.5.1.48
   L-Cysteine + O-Acetyl-L-homoserine -> Acetate + H+ + Cystathionine  (cytosol)

3. S-Adenosylmethioninamine:putrescine 3-aminopropyltransferase (rxn01406_c0), EC 2.5.1.16
   Putrescine + S-Adenosylmethioninamine -> H+ + 5-Methylthioadenosine + Spermidine  (cytosol)
   Genes: LLO_RS03395

4. S-Adenosyl-L-homocysteine hydrolase (rxn00141_c0), EC 3.3.1.1
   H2O + S-Adenosyl-homocysteine <-> Homocysteine + Adenosine  (cytosol)
   Genes: LLO_RS05565 and ahcY [LLO_RS12685]

5. 5-Methyltetrahydrofolate:L-homocysteine S-methyltransferase (rxn00693_c0), EC 2.1.1.13
   Homocysteine + 5-Methyltetrahydrofolate -> L-Methionine + Tetrahydrofolate  (cytosol)

6. ATP:L-methionine S-adenosyltransferase (rxn00126_c0), EC 2.5.1.6
   H2O + ATP + L-Methionine -> Phosphate + PPi + S-Adenosyl-L-methionine + H+  (cytosol)
   Genes: metK [LLO_RS12690]

7. L-methionine:oxidized-thioredoxin S-oxidoreductase (rxn06077_c0), EC 1.8.4.13, 1.8.4.14
   H2O + L-Methionine + trdox <-> L-Methionine S-oxide + trdrd  (cytosol)
   Genes: LLO_RS00715

8. O3-acetyl-L-serine:hydrogen-sulfide 2-amino-2-carboxyethyltransferase (rxn00649_c0), EC 2.5.1.47, 2.5.1.65
   H2S + O-Acetyl-L-serine -> Acetate + L-Cysteine  (cytosol)
   Genes: LLO_RS12065

9. L-Cysteine hydrogen-sulfide-lyase (deaminating; pyruvate-forming) (rxn00566_c0), EC 4.1.99.1, 4.4.1.1, 4.4.1.28
   H2O + L-Cysteine <-> NH3 + Pyruvate + H+ + H2S  (cytosol)
   Genes: LLO_RS04330

Genes: LLO_RS12065, LLO_RS04330, metK, LLO_RS00715, LLO_RS16075, LLO_RS03395, LLO_RS05565, ahcY